AGORA2 Enterococcus faecalis B1719: Pyrimidine synthesis
Organism: Enterococcus faecalis B1719
22 reactions and 15 genes.

1. Carbamoyl-Phosphate Synthase (Glutamine-Hydrolysing) (CBPS), EC 6.3.5.5
   2 ATP + L-glutamine + H2O + Bicarbonate => 2 ADP + Carbamoyl phosphate + L-glutamate + 2 H+ + phosphate  (cytosol)
   Genes: 1157350.3.1671_1.peg or 1157350.3.1672_4.peg

2. aspartate carbamoyltransferase (ASPCT), EC 2.1.3.2
   L-aspartate + Carbamoyl phosphate => N-Carbamoyl-L-aspartate + H+ + phosphate  (cytosol)
   Genes: 1157350.3.1674_5.peg

3. Dihydroorotase (DHORTS), EC 3.5.2.3
   (S)-dihydroorotate + H2O <=> N-Carbamoyl-L-aspartate + H+  (cytosol)
   Genes: 1157350.3.1673_6.peg

4. CTP Synthase (Glutamine) (CTPS2), EC 6.3.4.2
   ATP + L-glutamine + H2O + UTP => ADP + CTP + L-glutamate + 2 H+ + phosphate  (cytosol)
   Genes: 1157350.3.1126_19.peg

5. Fumarate dependent DHORD (DHORDfum), EC 1.3.98.1
   (S)-dihydroorotate + Fumarate => Orotate + Succinate  (cytosol)
   Genes: 1157350.3.275_9.peg

6. Orotidine-5-phosphate pyrophosphate phosphoribosyltransferase (OROTPT), EC 2.4.2.10
   Orotate + 5-Phospho-alpha-D-ribose 1-diphosphate => Orotidine 5-phosphate + Diphosphate  (cytosol)
   Genes: 1157350.3.1667_13.peg

7. Orotidine-5-Phosphate Decarboxylase (OMPDC), EC 4.1.1.23
   H+ + Orotidine 5-phosphate => CO2 + UMP  (cytosol)
   Genes: 1157350.3.1668_14.peg

8. Uridine Kinase (ATP:Uridine) (URIK1), EC 2.7.1.213, 2.7.1.48
   ATP + Uridine => ADP + H+ + UMP  (cytosol)
   Genes: S9I_RS08020

9. cytidine kinase (dCTP:Cytidine) (URIK10), EC 2.7.1.48
   Cytidine + dCTP => CMP + dCDP + H+  (cytosol)
   Genes: S9I_RS08020

10. cytidine kinase (dUTP:Cytidine) (URIK11), EC 2.7.1.48
   Cytidine + dUTP => CMP + dUDP + H+  (cytosol)
   Genes: S9I_RS08020

11. cytidine kinase (dATP:Cytidine) (URIK12), EC 2.7.1.48
   Cytidine + dATP => CMP + dADP + H+  (cytosol)
   Genes: S9I_RS08020

12. cytidine kinase (dGTP:Cytidine) (URIK13), EC 2.7.1.48
   Cytidine + dGTP => CMP + dGDP + H+  (cytosol)
   Genes: S9I_RS08020

13. cytidine kinase (dTTP:Cytidine) (URIK14), EC 2.7.1.48
   Cytidine + dTTP => CMP + dTDP + H+  (cytosol)
   Genes: S9I_RS08020

14. uridine kinase (GTP:Uridine) (URIK2), EC 2.7.1.48
   GTP + Uridine => GDP + H+ + UMP  (cytosol)
   Genes: S9I_RS08020

15. uridine kinase (ITP:Uridine) (URIK3), EC 2.7.1.48
   ITP(3-) + Uridine => H+ + IDP(3-) + UMP  (cytosol)
   Genes: S9I_RS08020

16. uridine kinase (UTP:Uridine) (URIK4), EC 2.7.1.48
   Uridine + UTP => H+ + UDP + UMP  (cytosol)
   Genes: S9I_RS08020

17. uridine kinase (dCTP:Uridine) (URIK5), EC 2.7.1.48
   dCTP + Uridine => dCDP + H+ + UMP  (cytosol)
   Genes: S9I_RS08020

18. uridine kinase (dUTP:Uridine) (URIK6), EC 2.7.1.48
   dUTP + Uridine => dUDP + H+ + UMP  (cytosol)
   Genes: S9I_RS08020

19. uridine kinase (dATP:Uridine) (URIK7), EC 2.7.1.48
   dATP + Uridine => dADP + H+ + UMP  (cytosol)
   Genes: S9I_RS08020

20. uridine kinase (dGTP:Uridine) (URIK8), EC 2.7.1.48
   dGTP + Uridine => dGDP + H+ + UMP  (cytosol)
   Genes: S9I_RS08020

21. uridine kinase (dTTP:Uridine) (URIK9), EC 2.7.1.48
   dTTP + Uridine => dTDP + H+ + UMP  (cytosol)
   Genes: S9I_RS08020

22. yUMP synthetase (YUMPS), EC 4.2.1.70
   alpha-D-Ribose 5-phosphate + uracil <=> H2O + Pseudouridine 5-phosphate  (cytosol)
   Genes: (S9I_RS10345 and (S9I_RS05155 or S9I_RS18495)) or (unknown gene and S9I_RS07290 and S9I_RS12415 and S9I_RS11550 and unknown genes